One subsystem of 626932.184 (emmamglass/ProbioticsAndWomensHealth), a genome-scale metabolic model of Alistipes indistinctus: 12 reactions and 15 genes.
The model file names no subsystems; reactions are grouped by the subsystem or pathway that their identifiers have in BiGG, VMH, KEGG or MetaCyc, so a group may be only a fragment of its pathway.
Gene identifiers with a prefix, such as ald:GFH31_06550, appear to be sequence matches in KEGG and can belong to other species.

- N-Succinyl-L-2,6-diaminopimelate + 2-Oxoglutarate <-> N-Succinyl-L-2-amino-6-oxopimelate + L-Glutamate in the cytosol. N-Succinyl-L-2,6-Diaminoheptanedioate:2-Oxoglutarate Amino-Transferase (EC 2.6.1.17), encoded by ald:GFH31_06550 or ald:GFH31_05225.
- H2O + Succinyl-CoA + tetrahydrodipicolinate <-> N-Succinyl-L-2-amino-6-oxopimelate + CoA in the cytosol. Succinyl-Coa:2,3,4,5-Tetrahydropyridine-2,6-Dicarboxylate N-Succinyltransferase (EC 2.3.1.117), encoded by ald:GFH31_07930.
- N-Succinyl-L-2,6-diaminopimelate + H2O <-> Succinate + LL-2,6-Diaminopimelate in the cytosol. N-Succinyl-LL-2,6-diaminoheptanedioate amidohydrolase (EC 3.5.1.18), encoded by sanc:SANR_1628.
- LL-2,6-Diaminopimelate + 2-Oxoglutarate -> tetrahydrodipicolinate + H2O + L-Glutamate + H+ in the cytosol. Ll-Dap Aminotransferase (EC 2.6.1.83), encoded by ald:GFH31_11775.
- NAD + tetrahydrodipicolinate <-> Dihydrodipicolinate + NADH + H+ in the cytosol. (S)-2,3,4,5-tetrahydropyridine-2,6-dicarboxylate:NAD(P)+ oxidoreductase (EC 1.3.1.26), encoded by ald:GFH31_01935.
- NADP + tetrahydrodipicolinate <-> NADPH + H+ + Dihydrodipicolinate in the cytosol. (S)-2,3,4,5-tetrahydropyridine-2,6-dicarboxylate:NAD(P)+ oxidoreductase (EC 1.3.1.26), encoded by ald:GFH31_01935.
- H2O + Acetyl-CoA + tetrahydrodipicolinate <-> L-2-Acetamido-6-oxopimelate + CoA in the cytosol. Acetyl-CoA:L-2,3,4,5-tetrahydrodipicolinate N2-acetyltransferase (EC 2.3.1.89), encoded by erm:EYR00_10605 or ppy:PPE_03303.
- LL-2,6-Diaminopimelate <-> meso-2,6-Diaminopimelate in the cytosol. DAPE (EC 5.1.1.7), encoded by ald:GFH31_08295.
- NADP + meso-2,6-Diaminopimelate + H2O <-> L-2-Amino-6-oxopimelate + NADPH + NH3 + H+ in the cytosol. meso-2,6-diaminoheptanedioate:NADP+ oxidoreductase (deaminating) (EC 1.4.1.16), encoded by buy:D8S85_12685.
- UDP-N-acetylmuramoyl-L-alanyl-D-glutamate + ATP + meso-2,6-Diaminopimelate -> UDP-N-acetylmuramoyl-L-alanyl-D-gamma-glutamyl-meso-2-6-diaminopimelate + ADP + Phosphate + H+ in the cytosol. Udp-N-Acetylmuramoyl-L-Alanyl-D-Glutamate:(L)-Meso-2,6-Diaminoheptanedioate Gamma-Ligase (Adp-Forming) (EC 6.3.2.13), encoded by ald:GFH31_08430.
- ATP + Ala-Ala + UDP-N-acetylmuramoyl-L-alanyl-D-gamma-glutamyl-meso-2-6-diaminopimelate <-> ADP + Phosphate + H+ + UDP-N-acetylmuramoyl-L-alanyl-D-glutamyl-6-carboxy-L-lysyl-D-alanyl- D-alanine in the cytosol. UDP-N-acetylmuramoyl-L-alanyl-D-glutamyl-meso-2,6-diaminopimeloyl-D-alanyl-D-alanine synthetase (EC 6.3.2.10, 6.3.2.15), encoded by hmo:HM1_1592 or ald:GFH31_04430 or slac:SKTS_14590.
- H+ + meso-2,6-Diaminopimelate -> L-Lysine + CO2 in the cytosol. DAP-decarboxylase (EC 4.1.1.20), encoded by ald:GFH31_05370.

Subsystem: Lysine biosynthesis